# Cardiolipin Biosynthesis CL(16:0/18:0/18:2(9Z,12Z)/22:6(4Z,7Z,10Z,13Z,16Z,19Z)) (PW323947)

Organism: Mus musculus
Category: Metabolic
Propagated by homology from PW239839

## Summary
Cardiolipin (CL) is an important component of the inner mitochondrial membrane where it constitutes about 20% of the total lipid composition. It is essential for the optimal function of numerous enzymes that are involved in mitochondrial energy metabolism (Wikipedia). Cardiolipin biosynthesis occurs mainly in the mitochondria, but there also exists an alternative synthesis route for CDP-diacylglycerol that takes place in the endoplasmic reticulum. This second route may supplement this pathway. All membrane-localized enzymes are coloured dark green in the image. First, dihydroxyacetone phosphate (or glycerone phosphate) from glycolysis is used by the cytosolic enzyme glycerol-3-phosphate dehydrogenase [NAD(+)] to synthesize sn-glycerol 3-phosphate. Second, the mitochondrial outer membrane enzyme glycerol-3-phosphate acyltransferase esterifies an acyl-group to the sn-1 position of sn-glycerol 3-phosphate to form 1-acyl-sn-glycerol 3-phosphate (lysophosphatidic acid or LPA). Third, the enzyme 1-acyl-sn-glycerol-3-phosphate acyltransferase converts LPA into phosphatidic acid (PA or 1,2-diacyl-sn-glycerol 3-phosphate) by esterifying an acyl-group to the sn-2 position of the glycerol backbone. PA is then transferred to the inner mitochondrial membrane to continue cardiolipin synthesis. Fourth, magnesium-dependent phosphatidate cytidylyltransferase catalyzes the conversion of PA into CDP-diacylglycerol. Fifth, CDP-diacylglycerol--glycerol-3-phosphate 3-phosphatidyltransferase synthesizes phosphatidylglycerophosphate (PGP). Sixth, phosphatidylglycerophosphatase and protein-tyrosine phosphatase dephosphorylates PGP to form phosphatidylglycerol (PG). Last, cardiolipin synthase catalyzes the synthesis of cardiolipin by transferring a phosphatidyl group from a second CDP-diacylglycerol to PG. It requires a divalent metal cation cofactor.

## Reactions among these elements
1. Dihydroxyacetone phosphate + NADH => Glycerol 3-phosphate + NAD; catalyst: Glycerol-3-phosphate dehydrogenase [NAD(+)], cytoplasmic (Gpd1)
2. LysoPA(16:0/0:0) + Stearoyl-CoA => PA(16:0/18:0) + Coenzyme A; catalyst: 1-Acyl-sn-glycerol-3-phosphate acyltransferase epsilon (Agpat5)
3. Cytidine triphosphate + PA(16:0/18:0) => Pyrophosphate + CDP-DG(16:0/18:0); catalyst: Phosphatidate cytidylyltransferase 2 (Cds2)
4. CDP-DG(16:0/18:0) + Glycerol 3-phosphate => PGP(16:0/18:0) + Cytidine monophosphate; catalyst: CDP-diacylglycerol--glycerol-3-phosphate 3-phosphatidyltransferase, mitochondrial (Pgs1)

## Proteins
Glycerol-3-phosphate dehydrogenase [NAD(+)], cytoplasmic (Gpd1, P13707); Glycerol-3-phosphate dehydrogenase [NAD(+)], cytoplasmic (Gpd1, Q5DTS5); 1-Acyl-sn-glycerol-3-phosphate acyltransferase epsilon (Agpat5, Q9D1E8); 1-acyl-sn-glycerol-3-phosphate acyltransferase epsilon (Agpat5, Q8CGN6); Phosphatidate cytidylyltransferase 2 (Cds2, Q99L43); Phosphatidate cytidylyltransferase 2 (Cds2, Q6NSU1); CDP-diacylglycerol--glycerol-3-phosphate 3-phosphatidyltransferase, mitochondrial (Pgs1, Q8BHF7); CDP-diacylglycerol--glycerol-3-phosphate 3-phosphatidyltransferase, mitochondrial (Pgs1, Q8R4R7); Phosphatidylglycerophosphatase and protein-tyrosine phosphatase 1 (Ptpmt1, Q66GT5); Phosphatidylglycerophosphatase and protein-tyrosine phosphatase 1 (Ptpmt1, Q9D622); Glycerol-3-phosphate acyltransferase; Cardiolipin synthase

## Genes in the diagram
Gpam, Crls1

## Metabolites
CDP-DG(16:0/18:0); CDP-DG(18:2(9Z,12Z)/22:6(4Z,7Z,10Z,13Z,16Z,19Z)); Coenzyme A; Cytidine monophosphate; Cytidine triphosphate; Dihydroxyacetone phosphate; Glycerol 3-phosphate; Hydrogen Ion; LysoPA(16:0/0:0); NAD; NADH; PA(16:0/18:0); PG(16:0/16:0); PGP(16:0/18:0); Phosphate; Pyrophosphate; Stearoyl-CoA; Water